N-glycan degradation in Enterococcus faecium 1231502
Subsystem of AGORA2 Enterococcus faecium 1231502, a genome-scale metabolic model of Enterococcus faecium 1231502, version 2.01. It holds 8 reactions and 17 genes.

- alpha-L-Fucoside + Water <=> L-fucose + alcohol in the cytosol. alpha-L-fucoside fucohydrolase, encoded by arfA [WP_002287297.1] or EFQG_RS13415 or E6A31_RS10690 [WP_002287289.1] or EFQG_RS13390.
- CMP-N-acetyl-beta-neuraminate(2-) + alpha-N-acetylneuraminosyl-(2->3)-beta-D-galactosyl-(1->4)-beta-D-glucosylceramide(1-) <=> CMP + GD3 + proton in the cytosol. CMP-N-acetylneuraminate:alpha-N-acetylneuraminyl-2,3-beta-D-galactoside alpha-2,8-N-acetylneuraminyltransferase, encoded by EFQG_RS11095.
- alpha-N-Acetylneuraminyl-2,3-beta-D-galactosyl-R + CMP-N-acetyl-beta-neuraminate(2-) <=> alpha-N-Acetylneuraminyl-2,8-alpha-N-acetylneuraminyl-2,3-beta-D- galactosyl-R + CMP + proton in the cytosol. CMP-N-acetylneuraminate:alpha-N-acetylneuraminyl-2,3-beta-D-galactoside alpha-2,8-N-acetylneuraminyltransferase, encoded by EFQG_RS11095.
- N-acetylneuraminate + GT1b <=> GQ1 + Water in the cytosol. Acylneuraminyl hydrolase, encoded by EFQG_RS13690 or WP_002287583.1 or EFQG_RS08470 or WP_002296776.1 or EFQG_RS14640 or EFQG_RS10025 or EFQG_RS12025.
- N-acetylneuraminate + D-galactosyl-N-acylsphingosine + proton <=> N-Acetylneuraminyl-Galactosylceramide + Water in the cytosol. Acylneuraminyl hydrolase, encoded by WP_002296776.1 or EFQG_RS08470 or WP_002287583.1 or EFQG_RS13690 or EFQG_RS12025 or EFQG_RS10025 or EFQG_RS14640.
- D-Fuconate <=> 2-Dehydro-3-deoxy-D-fuconate + Water in the cytosol. D-Fuconate hydro-lyase, encoded by E6A31_RS00875 [WP_002289747.1].
- ganglioside GM1 + Water <=> N-Acetyl-D-galactosaminyl-1,4-beta-N-acetylneuraminyl-2,3-alpha-D- galactosyl-1,4-beta-D-glucosylceramide + D-Galactose in the cytosol. D-Galactosyl-N-acetyl-D-galactosaminyl-(N-acetylneuraminyl)-D- galactosyl-D-glucosylceramide galactohydrolase, encoded by EFQG_RS19745 or E6A31_RS07475 [WP_002289516.1].
- Galactosylglycerol + Water <=> D-Galactose + Glycerol in the cytosol. Galactosylglycerol galactohydrolase, encoded by WP_002296814.1 or WP_002296810.1.

Genes: arfA, EFQG_RS13415, E6A31_RS10690, EFQG_RS13390, EFQG_RS11095, EFQG_RS13690, WP_002287583.1, EFQG_RS08470, WP_002296776.1, EFQG_RS14640, EFQG_RS10025, EFQG_RS12025, E6A31_RS00875, EFQG_RS19745, E6A31_RS07475, WP_002296814.1, WP_002296810.1